One subsystem of AGORA2 Staphylococcus epidermidis VCU065, a genome-scale metabolic model of Staphylococcus epidermidis VCU065, version 2.01: 12 reactions and 11 genes.

1. NAD Kinase, EC 2.7.1.23
   ATP + NAD+ → ADP + H+ + NADP+  (cytosol)
   Genes: SEVCU065_RS09275

2. NAD kinase (dTTP), EC 2.7.1.23
   dTTP + NAD+ → dTDP + H+ + NADP+  (cytosol)
   Genes: SEVCU065_RS09275

3. nicotinamide-nucleotide adenylyltransferase, EC 2.7.7.1, 2.7.7.18
   ATP + H+ + NMN → NAD+ + Diphosphate  (cytosol)
   Genes: SEVCU065_RS07840

4. NMN phosphatase, EC 3.1.3.2
   ADP + H+ + NMN → ATP + N-Ribosylnicotinamide  (cytosol)
   Genes: SEVCU065_RS06015

5. Purine-Nucleoside Phosphorylase, EC 2.4.2.-, 2.4.2.1
   phosphate + N-Ribosylnicotinamide ⇌ H+ + Nicotinamide + alpha-D-Ribose 1-phosphate  (cytosol)
   Genes: SEVCU065_RS08005 or WP_002440540.1

6. nicotinamidase, EC 3.5.1.19
   H2O + Nicotinamide → Nicotinate + Ammonium  (cytosol)
   Genes: SEVCU065_RS03425

7. NAPRTase, EC 2.4.2.11
   H+ + Nicotinate + 5-Phospho-alpha-D-ribose 1-diphosphate → Nicotinate D-ribonucleotide + Diphosphate  (cytosol)
   Genes: SEVCU065_RS03445 or EQW00_RS04735 [WP_001830368.1]

8. Nicotinate-Nucleotide Adenylyltransferase, EC 2.7.7.1, 2.7.7.18
   ATP + H+ + Nicotinate D-ribonucleotide → Deamino-NAD+ + Diphosphate  (cytosol)
   Genes: 904324.3.795_4.peg

9. NAD synthase (nh3), EC 6.3.1.5, 6.3.5.1
   ATP + Deamino-NAD+ + Ammonium → AMP + H+ + NAD+ + Diphosphate  (cytosol)
   Genes: 904324.3.1671.peg

10. NAD Synthase (Glutamine-Hydrolysing), EC 6.3.5.1
   ATP + Deamino-NAD+ + L-glutamine + H2O → AMP + L-glutamate + H+ + NAD+ + Diphosphate  (cytosol)
   Genes: purS [WP_001831728.1]

11. Nicotinate-nucleotide dimethylbenzimidazole phosphoribosyltransferase, EC 2.4.2.21
   5,6-Dimethylbenzimidazole + Nicotinate D-ribonucleotide → N1-(5-Phospho-alpha-D-ribosyl)-5,6-dimethylbenzimidazole + H+ + Nicotinate  (cytosol)

12. nucleotide phosphatase, EC 2.4.2.1
   H+ + Nicotinate + alpha-D-Ribose 1-phosphate ⇌ Nicotinate D-ribonucleoside + phosphate  (cytosol)
   Genes: SEVCU065_RS08005 or WP_002440540.1

Genes: SEVCU065_RS09275, 904324.3.1671.peg, purS, SEVCU065_RS03445, EQW00_RS04735, SEVCU065_RS07840, SEVCU065_RS06015, SEVCU065_RS03425, 904324.3.795_4.peg, SEVCU065_RS08005, WP_002440540.1

Subsystem: NAD metabolism